One subsystem of UTI89 (PaulineGHG/aucomana), a genome-scale metabolic model of an organism or community that the file does not name: 3 reactions and 7 genes.

reaction | equation | compartment | EC | gene rule | PMID
acetolactate synthase | H+ + 2 pyruvate -> (S)-2-acetolactate + CO2 | cytosol | - | (UTI89_C4226) or (UTI89_C4227) or (UTI89_C0086) or (UTI89_C4325) or (UTI89_C4324) or (UTI89_C0085) | -
RXN-6081 | (S)-2-acetolactate + an oxidized unknown electron carrier + H+ -> diacetyl + CO2 + a reduced unknown two electron carrier | cytosol | - | - | -
oxidoreductase UcpA | diacetyl + NADH + H+ -> (S)-acetoin + NAD+ | cytosol | - | UTI89_C2759 | -

Genes: UTI89_C4226, UTI89_C4227, UTI89_C0086, UTI89_C4325, UTI89_C4324, UTI89_C0085, UTI89_C2759

Subsystem: pyruvate fermentation to (S)-acetoin